Cardiolipin Biosynthesis CL(20:2(11Z,14Z)/18:0/20:2(11Z,14Z)/20:5(5Z,8Z,11Z,14Z,17Z)) (SMP0318481)

Organism: Mus musculus
Category: Metabolite Pathway / Metabolic

Summary:
Cardiolipin (CL) is an important component of the inner mitochondrial membrane where it constitutes about 20% of the total lipid composition. It is essential for the optimal function of numerous enzymes that are involved in mitochondrial energy metabolism (Wikipedia). Cardiolipin biosynthesis occurs mainly in the mitochondria, but there also exists an alternative synthesis route for CDP-diacylglycerol that takes place in the endoplasmic reticulum. This second route may supplement this pathway. All membrane-localized enzymes are coloured dark green in the image. First, dihydroxyacetone phosphate (or glycerone phosphate) from glycolysis is used by the cytosolic enzyme glycerol-3-phosphate dehydrogenase [NAD(+)] to synthesize sn-glycerol 3-phosphate. Second, the mitochondrial outer membrane enzyme glycerol-3-phosphate acyltransferase esterifies an acyl-group to the sn-1 position of sn-glycerol 3-phosphate to form 1-acyl-sn-glycerol 3-phosphate (lysophosphatidic acid or LPA). Third, the enzyme 1-acyl-sn-glycerol-3-phosphate acyltransferase converts LPA into phosphatidic acid (PA or 1,2-diacyl-sn-glycerol 3-phosphate) by esterifying an acyl-group to the sn-2 position of the glycerol backbone. PA is then transferred to the inner mitochondrial membrane to continue cardiolipin synthesis. Fourth, magnesium-dependent phosphatidate cytidylyltransferase catalyzes the conversion of PA into CDP-diacylglycerol. Fifth, CDP-diacylglycerol--glycerol-3-phosphate 3-phosphatidyltransferase synthesizes phosphatidylglycerophosphate (PGP). Sixth, phosphatidylglycerophosphatase and protein-tyrosine phosphatase dephosphorylates PGP to form phosphatidylglycerol (PG). Last, cardiolipin synthase catalyzes the synthesis of cardiolipin by transferring a phosphatidyl group from a second CDP-diacylglycerol to PG. It requires a divalent metal cation cofactor.

Reactions among these elements:
1. Dihydroxyacetone phosphate + NADH => Glycerol 3-phosphate + NAD; enzyme: Glycerol-3-phosphate dehydrogenase [NAD(+)], cytoplasmic (Gpd1)
2. Eicosadienoyl-CoA + Glycerol 3-phosphate => Coenzyme A + LysoPA(20:2(11Z,14Z)/0:0); enzyme: Glycerol-3-phosphate acyltransferase (Gpam)

Proteins:
Glycerol-3-phosphate dehydrogenase [NAD(+)], cytoplasmic (Gpd1, P13707); Glycerol-3-phosphate dehydrogenase [NAD(+)], cytoplasmic (Gpd1, Q5DTS5); 1-Acyl-sn-glycerol-3-phosphate acyltransferase epsilon (Agpat5, Q9D1E8); 1-acyl-sn-glycerol-3-phosphate acyltransferase epsilon (Agpat5, Q8CGN6); Phosphatidate cytidylyltransferase 2 (Cds2, Q99L43); Phosphatidate cytidylyltransferase 2 (Cds2, Q6NSU1); CDP-diacylglycerol--glycerol-3-phosphate 3-phosphatidyltransferase, mitochondrial (Pgs1, Q8BHF7); CDP-diacylglycerol--glycerol-3-phosphate 3-phosphatidyltransferase, mitochondrial (Pgs1, Q8R4R7); Phosphatidylglycerophosphatase and protein-tyrosine phosphatase 1 (Ptpmt1, Q66GT5); Phosphatidylglycerophosphatase and protein-tyrosine phosphatase 1 (Ptpmt1, Q9D622); Glycerol-3-phosphate acyltransferase; Cardiolipin synthase

Genes in the diagram:
Gpam, Crls1

Metabolites:
Coenzyme A; Cytidine monophosphate; Cytidine triphosphate; Dihydroxyacetone phosphate; Eicosadienoyl-CoA; Glycerol 3-phosphate; Hydrogen Ion; LysoPA(20:2(11Z,14Z)/0:0); NAD; NADH; PA(20:2(11Z,14Z)/18:0); PG(16:0/16:0); Phosphate; Pyrophosphate; Stearoyl-CoA; Water

References:
PMID 3027100, PMID 3755721, PMID 3015943, PMID 1721057, PMID 16682971, PMID 16141072